Betaproteobacteria_bacterium (AuReMe/HoloInteract): pyridoxal 5'-phosphate biosynthesis I
Organism: Betaproteobacteria bacterium
5 reactions and 8 genes.

- H+ + pyruvate + D-glyceraldehyde 3-phosphate → 1-deoxy-D-xylulose 5-phosphate + CO2 in the cytosol. 1-deoxy-D-xylulose-5-phosphate synthase, encoded by IPN24_13115.
- 1-deoxy-D-xylulose 5-phosphate + 3-amino-1-hydroxyacetone 1-phosphate → H+ + pyridoxine 5'-phosphate + phosphate + 2 H2O in the cytosol. pyridoxine 5'-phosphate synthase, encoded by IPN24_01985.
- dioxygen + pyridoxine 5'-phosphate → hydrogen peroxide + pyridoxal 5'-phosphate in the cytosol. pyridoxamine 5'-phosphate oxidase, encoded by (IPN24_05750) or (IPN24_01245).
- 4-phosphooxy-L-threonine + 2-oxoglutarate ⇌ (3R)-3-hydroxy-2-oxo-4 phosphooxybutanoate + L-glutamate in the cytosol. 3-phosphoserine/phosphohydroxythreonine transaminase, encoded by IPN24_02650.
- 4-phosphooxy-L-threonine + NAD+ → 3-amino-1-hydroxyacetone 1-phosphate + CO2 + NADH in the cytosol. 4-hydroxythreonine-4-phosphate dehydrogenase PdxA, encoded by (IPN24_02760) or (IPN24_01710) or (IPN24_20125).